Streptococcus_criceti_MAG_01__testmultiplegenomes_RAST_fbamodel_SEED_model (TheMEMOLab/SalmonMicrobialGenomeAtlas_SMGA): genome-scale metabolic model of Streptococcus criceti
File Streptococcus_criceti_MAG_01__testmultiplegenomes.RAST.fbamodel.sbml in the GitHub repository TheMEMOLab/SalmonMicrobialGenomeAtlas_SMGA.

The model has 1000 reactions, 1033 metabolites and 634 genes. Metabolites by compartment: cytosol_0 847, extracellular_0 186.
The model file names no subsystems; reactions are grouped by the subsystem or pathway that their identifiers have in BiGG, VMH, KEGG or MetaCyc, so a group may be only a fragment of its pathway.

Subsystems (reactions, genes):
- Reactions with no subsystem: 224, 209
- Transport: 109, 109
- Exchange and demand reactions: 95, 0
- Purine metabolism: 65, 41
- Pyrimidine metabolism: 62, 36
- Fatty acid biosynthesis: 37, 13
- Phenylalanine, tyrosine and tryptophan biosynthesis: 21, 17
- Cysteine and methionine metabolism: 19, 15
- Glycine, serine and threonine metabolism: 18, 19
- Glycolysis / Gluconeogenesis: 17, 25
- Galactose metabolism: 17, 25
- Lipopolysaccharide biosynthesis: 16, 2
- Arginine and proline metabolism: 14, 14
- Alanine, aspartate and glutamate metabolism: 14, 18
- Nicotinate and nicotinamide metabolism: 12, 10
- Folate biosynthesis: 12, 10
- Ubiquinone and other terpenoid-quinone biosynthesis: 12, 3
- Porphyrin and chlorophyll metabolism: 12, 0
- Lysine biosynthesis: 11, 7
- Pantothenate and CoA biosynthesis: 11, 9
- Pentose phosphate pathway: 10, 13
- Histidine metabolism: 10, 11
- Valine, leucine and isoleucine biosynthesis: 10, 9
- Starch and sucrose metabolism: 9, 7
- One carbon pool by folate: 9, 7
- Terpenoid backbone biosynthesis: 9, 6
- Peptidoglycan biosynthesis: 8, 6
- Amino sugar and nucleotide sugar metabolism: 8, 8
- Pyruvate metabolism: 7, 9
- Methane metabolism: 6, 5
- Streptomycin biosynthesis: 6, 7
- Glutathione metabolism: 5, 5
- Pentose and glucuronate interconversions: 5, 6
- Vitamin B6 metabolism: 5, 5
- biotin biosynthesis I: 5, 4
- Glycerophospholipid metabolism: 4, 2
- Fructose and mannose metabolism: 4, 6
- Citrate cycle (TCA cycle): 3, 1
- Phenylalanine metabolism: 3, 8
- Carbon fixation in photosynthetic organisms: 3, 4
- Propanoate metabolism: 3, 6
- Glyoxylate and dicarboxylate metabolism: 3, 2
- Valine, leucine and isoleucine degradation: 3, 1
- Ascorbate and aldarate metabolism: 3, 2
- superpathway of chorismate metabolism: 3, 1
- D-Glutamine and D-glutamate metabolism: 3, 3
- Glycerolipid metabolism: 2, 5
- Taurine and hypotaurine metabolism: 2, 2
- Riboflavin metabolism: 2, 1
- Nitrogen metabolism: 2, 1
- Inositol phosphate metabolism: 2, 1
- Lipoic acid metabolism: 2, 1
- Biotin metabolism: 2, 1
- Fatty Acid Degradation: 2, 1
- D-Alanine metabolism: 2, 2
- Thiamine metabolism: 2, 2
- Tryptophan metabolism: 2, 1
- Lipid A-core biosynthesis (E. coli K-12): 2, 0
- (aminomethyl)phosphonate degradation: 1, 1
- superoxide radicals degradation: 1, 1
- ATP biosynthesis: 1, 8
- aerobic respiration I (cytochrome c): 1, 1
- sedoheptulose bisphosphate bypass: 1, 1
- Butanoate metabolism: 1, 1
- methanogenesis from H2 and CO2: 1, 2
- Biosynthesis of siderophore group nonribosomal peptides: 1, 1
- S-adenosyl-L-methionine cycle I: 1, 1
- L-lysine biosynthesis I: 1, 2
- Aminobenzoate degradation: 1, 1
- Synthesis and degradation of ketone bodies: 1, 1
- Lysine degradation: 1, 0
- rubber biosynthesis: 1, 2
- glycerol degradation V: 1, 6
- formaldehyde oxidation II (glutathione-dependent): 1, 1
- Tyrosine metabolism: 1, 1
- Sulfur metabolism: 1, 1
- enterobacterial common antigen biosynthesis: 1, 1
- phenylmercury acetate degradation: 1, 1
- Benzoate degradation: 1, 1
- L-methionine salvage from L-homocysteine: 1, 1
- Styrene degradation: 1, 1
- L-ascorbate degradation I (bacterial, anaerobic): 1, 4
- 9-decynoate biosynthesis: 1, 2
- aminopropanol phosphate biosynthesis II: 1, 1
- L-lysine degradation VII: 1, 0
- thiazole biosynthesis II (aerobic bacteria): 1, 1
- pyruvate fermentation to acetate and lactate I: 1, 4
- glycogen degradation I: 1, 2
- iron reduction and absorption: 1, 0

Biomass reaction GramNegativeBiomass auto biomass: 0.00280616 Riboflavin + 0.00280616 NAD + 0.50987 Glycine + 0.120677 L-Tyrosine + DNA replication + 0.219088 L-Glutamate + 0.00280616 Calomide + 0.00280616 Mg + 0.00280616 Sulfate + 0.0134905 dGTP + 0.0185535 TTP + 0.00280616 Putrescine + 0.0134905 dCTP + 0.00280616 Tetrahydrofolate + 0.285438 L-Lysine + 0.00280616 Ubiquinone-8 + 35.5403 H2O + Protein biosynthesis + 0.00280616 ACP + 0.184355 L-Proline + 0.00280616 FMN + 0.135407 GTP + 0.00280616 10-Formyltetrahydrofolate + 0.0311453 Phosphatidylglycerol dioctadecanoyl + 0.00280616 Co2+ + 0.427934 L-Alanine + 0.00280616 UDP-N-acetylglucosamine + 0.00280616 FAD + 0.00280616 GSH + 0.00280616 BIOT + 0.00280616 5-Methyltetrahydrofolate + RNA transcription + 0.00280616 Cu2+ + 0.00280616 Siroheme + 0.00280616 Fe2+ + 0.241799 L-Isoleucine + 0.375389 L-Leucine + 0.127801 L-Methionine + 0.0311453 Stearoylcardiolipin (B. subtilis) + 0.219088 L-Glutamine + 0.0792636 L-Histidine + 0.00280616 NADP + 0.00280616 Menaquinone 8 + 0.00280616 fe3 + 0.154519 L-Phenylalanine + 0.0472019 L-Tryptophan + 0.00280616 TPP + 0.00280616 Ca2+ + 0.352233 L-Valine + 0.179456 L-Serine + 0.0250106 core oligosaccharide lipid A + 0.00280616 CoA + 0.00280616 Heme + 0.0761465 L-Cysteine + 0.200831 L-Aspartate + 0.00280616 Spermidine + 0.00280616 K+ + 0.0250106 Bactoprenyl diphosphate + 0.00280616 S-Adenosyl-L-methionine + 0.211073 L-Threonine + 0.00280616 Pyridoxal phosphate + 0.0311453 phosphatidylethanolamine dioctadecanoyl + 0.0185535 dATP + 0.00280616 Cl- + 0.0908319 UTP + 0.0841036 CTP + 0.246697 L-Arginine + 0.00280616 2-Demethylmenaquinone 8 + 0.00280616 Zn2+ + 0.200831 L-Asparagine + 0.00280616 Mn2+ + 40.1102 ATP + 0.0250106 Peptidoglycan polymer (n subunits) => Biomass + 39.9972 Phosphate + 0.0250106 Peptidoglycan polymer (n-1 subunits) + 40 ADP + 40 H+ + 0.484606 PPi + 0.00280616 Cobinamide + 0.00280616 apo-ACP + 0.00280616 Dimethylbenzimidazole